Vitamin B6 metabolism in Marinobacter nauticus ATCC 49840
Subsystem of KBase model GCF_000284615.1, a genome-scale metabolic model of Marinobacter nauticus ATCC 49840. It holds 9 reactions and 8 genes.
The model file names no subsystems; reactions are grouped by the subsystem or pathway that their identifiers have in BiGG, VMH, KEGG or MetaCyc, so a group may be only a fragment of its pathway.

1. pyridoxine 5'-phosphate synthase (rxn04070_c0), EC 2.6.99.2
   1-deoxy-D-xylulose5-phosphate + 3-Amino-2-oxopropyl phosphate => 2 H2O + Phosphate + H+ + Pyridoxine phosphate  (cytosol)
   Genes: pdxJ
   KEGG R05838

2. Pyridoxine 5-phosphate:oxygen oxidoreductase (deaminating) (rxn00209_c0), EC 1.4.3.5
   O2 + Pyridoxine phosphate => Pyridoxal phosphate + H2O2  (cytosol)
   Genes: pdxH
   KEGG R00278

3. D-erythrose 4-phosphate:NAD+ oxidoreductase (rxn01331_c0), EC 1.2.1.72
   H2O + NAD + D-Erythrose4-phosphate => NADH + 2 H+ + 4-Phosphoerythronate  (cytosol)
   Genes: MARHY_RS16875 or MARHY_RS14195
   KEGG R01825

4. 4-phospho-D-erythronate:NAD+ 2-oxidoreductase (rxn02939_c0), EC 1.1.1.290
   NAD + 4-Phosphoerythronate <=> NADH + H+ + 2-Oxo-3-hydroxy-4-phosphobutanoate  (cytosol)
   Genes: pdxB
   KEGG R04210

5. O-Phospho-4-hydroxy-L-threonine:2-oxoglutarate aminotransferase (rxn03445_c0), EC 2.6.1.52
   2-Oxoglutarate + 4-(Phosphonooxy)-threonine <=> L-Glutamate + 2-Oxo-3-hydroxy-4-phosphobutanoate  (cytosol)
   Genes: serC
   KEGG R05085

6. Pyridoxamine-5'-phosphate:oxygen oxidoreductase (deaminating) (rxn00208_c0), EC 1.4.3.5
   H2O + O2 + Pyridoxamine phosphate => NH3 + Pyridoxal phosphate + H2O2  (cytosol)
   Genes: pdxH
   KEGG R00277

7. NAD-dependent threonine 4-phosphate dehydrogenase (rxn03951_c0), EC 1.1.1.262
   NAD + 4-(Phosphonooxy)-threonine <=> NADH + H+ + 2-Amino-3-oxo-4-phosphonooxybutyrate  (cytosol)
   Genes: pdxA
   KEGG R05681

8. O-Phospho-4-hydroxy-L-threonine phospho-lyase (adding water) (rxn03446_c0), EC 4.2.3.1
   H2O + 4-(Phosphonooxy)-threonine => Phosphate + 4-Hydroxy-L-threonine  (cytosol)
   Genes: thrC
   KEGG R05086

9. Pyridoxal 5-phosphate synthase (rxn05144_c0)
   L-Glutamine + Glyceraldehyde3-phosphate + D-Ribulose5-phosphate => 3 H2O + Phosphate + Pyridoxal phosphate + L-Glutamate + H+  (cytosol)

Genes: pdxJ, MARHY_RS16875, MARHY_RS14195, pdxH, pdxA, pdxB, thrC, serC